One subsystem of Model Exported from COBRA Toolbox (emilpaulitz/PCM), a genome-scale metabolic model of an organism or community that the file does not name: 15 reactions and 8 genes.

1. (S)-malate:NADP+ oxidoreductase, EC 1.1.1.82
   NADP+ + Malate <-> NADPH + Oxaloacetate + H+, proton  (chloroplast)
   Genes: ATKyr_1_5G57140

2. phosphate:oxaloacetate carboxy-lyase (adding phosphate;phosphoenolpyruvate-forming), EC 4.1.1.31
   Orthophosphate + Oxaloacetate + H+, proton -> H2O, water + CO2, carbon dioxide + Phosphoenolpyruvate  (chloroplast)
   Note: Imported from aragem model, gpr from Uniprot

3. acetyl-CoA:3-methyl-2-oxobutanoate C-acetyltransferase (thioester-hydrolysing, carboxymethyl-forming);, EC 2.3.3.13
   H2O, water + [FA0705] CoA 2:0 [Acetyl coenzyme A] + 3-Methyl-2-oxobutanoate -> CoA + H+, proton + alpha-Isopropylmalate  (chloroplast)
   Genes: ATKyr_1_1G27210 or ATKyr_1_1G66380 or ATKyr_1_5G29780 or ATKyr_1_5G29790

4. pyruvate:pyruvate acetaldehydetransferase (decarboxylating);, EC 2.2.1.6
   2 Pyruvate + H+, proton -> CO2, carbon dioxide + 2-Acetolactate  (chloroplast)
   Genes: ATKyr_1_3G43920

5. (R)-S-Lactoylglutathione methylglyoxal-lyase (isomerizing), EC 4.4.1.5
   (R)-S-Lactoylglutathione <-> Glutathione + H+, proton + Methylglyoxal  (chloroplast)
   Genes: At1g67280

6. acetaldehyde:NAD+ oxidoreductase (CoA-acetylating), EC 1.2.1.10
   NAD+ + CoA + Acetaldehyde <-> NADH + [FA0705] CoA 2:0 [Acetyl coenzyme A] + H+, proton  (chloroplast)
   Note: Imported from aragem model, gpr from Uniprot

7. pyruvaldehyde:NAD+ oxidoreductase;, EC 1.2.1.22, 1.2.1.23
   H2O, water + NAD+ + Methylglyoxal -> NADH + Pyruvate + 2 H+, proton  (chloroplast)
   Note: Evidence and GPR from Uniprot or BRENDA

8. ATP:pyruvate,water phosphotransferase, EC 2.7.9.2
   H2O, water + Adenosine 5-triphosphate + Pyruvate -> Orthophosphate + Adenosine 5-monophosphate + Phosphoenolpyruvate + 2 H+, proton  (chloroplast)
   Note: Evidence and GPR from Uniprot or BRENDA

9. pyruvate:carbon-dioxide ligase (ADP-forming), EC 6.4.1.1
   Adenosine 5-triphosphate + Pyruvate + Bicarbonate -> Adenosine 5-diphosphate + Orthophosphate + Oxaloacetate + H+, proton  (chloroplast)
   Note: Evidence and GPR from Uniprot or BRENDA

10. 2-oxopropanal:NADP+ oxidoreductase, EC 1.2.1.49
   H2O, water + NADP+ + Methylglyoxal -> NADPH + Pyruvate + 2 H+, proton  (chloroplast)
   Note: Evidence and GPR from Uniprot or BRENDA

11. acetaldehyde:NAD+ oxidoreductase, EC 1.2.1.3, 1.2.1.5
   H2O, water + NAD+ + Acetaldehyde -> NADH + Acetate + 2 H+, proton  (chloroplast)
   Genes: At4g34240
   Note: Imported from aragem model, gpr from Uniprot

12. acetaldehyde:NADP+ oxidoreductase, EC 1.2.1.4, 1.2.1.5
   H2O, water + NADP+ + Acetaldehyde -> NADPH + Acetate + 2 H+, proton  (chloroplast)
   Note: Imported from aragem model, gpr from Uniprot

13. (S)-malate hydro-lyase (fumarate-forming), EC 4.2.1.2
   Malate <-> H2O, water + Fumarate  (chloroplast)
   Note: Imported from aragem model, gpr from Uniprot

14. succinate:quinone oxidoreductase, EC 1.3.5.1
   Quinone + Succinate -> 2 H+, proton + Fumarate + Hydroquinone  (chloroplast)
   Note: Imported from aragem model, gpr from Uniprot

15. (S)-malate:NAD+ oxidoreductase (decarboxylating), EC 1.1.1.38, 1.1.1.39
   NAD+ + Malate -> NADH + CO2, carbon dioxide + Pyruvate  (chloroplast)
   Note: Imported from aragem model, gpr from Uniprot

Genes: ATKyr_1_3G43920, ATKyr_1_5G57140, ATKyr_1_1G27210, ATKyr_1_1G66380, ATKyr_1_5G29780, ATKyr_1_5G29790, At4g34240, At1g67280

Subsystem: Pyruvate metabolism